Path2Models BMID000000142341: Lysine degradation
Organism: Escherichia coli OR:K5:H- (strain ABU 83972)
11 reactions and 17 genes.
The model assigns no subsystems; reactions are grouped by the KEGG pathway of their KEGG reaction, so a group may be only a fragment of its pathway. Arrows are two-way because the pipeline did not curate directions.

reaction | equation | compartment | EC | gene rule | PMID
(S)-3-Hydroxybutanoyl-CoA:NAD+ oxidoreductase | H(+) + NADH(2-) + acetoacetyl-CoA(4-) ⇌ (S)-3-hydroxybutanoyl-CoA(4-) + NAD(+) | intracellular | 1.1.1.157, 1.1.1.211, 1.1.1.35 | ECABU_c26730 or ECABU_c43480 or ECABU_c22780 | -
(S)-3-Hydroxybutanoyl-CoA hydro-lyase | H2O + crotonoyl-CoA(4-) ⇌ (S)-3-hydroxybutanoyl-CoA(4-) | intracellular | 4.2.1.-, 4.2.1.116, 4.2.1.17, 4.2.1.55 | ECABU_c26730 or ECABU_c43480 or MetaCyc_GI9N_4640_MONOMER | -
Butanoyl-CoA:(acceptor) 2,3-oxidoreductase | H(+) + NADH(2-) + crotonoyl-CoA(4-) ⇌ butanoyl-CoA + NAD(+) | intracellular | 1.3.1.44, 1.3.8.1, 1.3.99.2 | ECABU_c03260 | -
Acetyl-CoA:acetyl-CoA C-acetyltransferase | CoA + acetoacetyl-CoA(4-) ⇌ 2 acetyl-CoA(4-) | intracellular | 2.3.1.16, 2.3.1.9 | ECABU_c25600 or ECABU_c31430 | -
Acetyl-CoA:N6-hydroxy-L-lysine 6-acetyltransferase | CoA + N(6)-acetyl-N(6)-hydroxy-L-lysine zwitterion ⇌ acetyl-CoA(4-) + N(6)-hydroxy-L-lysine zwitterion | intracellular | 2.3.1.102 | ECABU_c32800 | -
L-lysine,NADPH:oxygen oxidoreductase (6-hydroxylating) | H2O + N(6)-hydroxy-L-lysine zwitterion + NADP(+) ⇌ dioxygen + NADPH + L-lysinium(1+) | intracellular | 1.14.13.59 | ECABU_c32820 or MetaCyc_GI9N_3194_MONOMER | -
L-lysine carboxy-lyase (cadaverine-forming) | H(+) + L-lysinium(1+) ⇌ CO(2) + cadaverine | intracellular | 4.1.1.18 | MetaCyc_GI9N_4560_MONOMER | -
2-Oxoadipate:lipoamde 2-oxidoreductase(decarboxylating and acceptor-succinylating) | 2 H(+) + 2-oxoadipate(2-) + Enzyme N6-(lipoyl)lysine ⇌ CO(2) + [Dihydrolipoyllysine-residue succinyltransferase] S-glutaryldihydrolipoyllysine | intracellular | 1.2.4.2 | ECABU_c07710 or ECABU_c45860 | -
Glutaryl-CoA:dihydrolipoamide S-succinyltransferase | dihydrolipoylprotein + glutaryl-CoA(5-) ⇌ CoA + [Dihydrolipoyllysine-residue succinyltransferase] S-glutaryldihydrolipoyllysine | intracellular | 2.3.1.61 | ECABU_c07720 or ECABU_c45870 | -
N2-citryl-N6-acetyl-N6-hydroxy-L-lysine:N6-acetyl-N6-hydroxy-L-lysine ligase (AMP-forming) | H(+) + diphosphate(3-) + AMP + aerobactin ⇌ N(6)-acetyl-N(6)-hydroxy-L-lysine zwitterion + ATP + N(2)-citryl-N(6)-acetyl-N(6)-hydroxylysine | intracellular | 6.3.2.39 | ECABU_c32810 | -
citrate:N6-acetyl-N6-hydroxy-L-lysine ligase (AMP-forming) | H(+) + diphosphate(3-) + AMP + N(2)-citryl-N(6)-acetyl-N(6)-hydroxylysine ⇌ citrate + N(6)-acetyl-N(6)-hydroxy-L-lysine zwitterion + ATP | intracellular | 6.3.2.38 | ECABU_c32790 | -